Tyrosine metabolism - Sphingopyxis sp. YF1
KEGG pathway spyf00350
Organism: Sphingopyxis sp. YF1 (Prokaryotes > Bacteria > Alphaproteobacteria > Sphingopyxis)
Genes are placed on KEGG's reference pathway by orthology. The organism may not use every step.
Class: Metabolism > Amino acid metabolism

## Tyrosine degradation, tyrosine => homogentisate (module M00044, partly present)
Step 1: L-Tyrosine <=> 3-(4-Hydroxyphenyl)pyruvate. L-Tyrosine + 2-Oxoglutarate <=> 3-(4-Hydroxyphenyl)pyruvate + L-Glutamate (R00734, EC 2.6.1.1, 2.6.1.9). Catalysed by aspartate aminotransferase: EAO27_01145, EAO27_13855; histidinol-phosphate aminotransferase: EAO27_18165.
Step 2: 3-(4-Hydroxyphenyl)pyruvate => Homogentisate. 3-(4-Hydroxyphenyl)pyruvate + Oxygen <=> Homogentisate + CO2 (R02521, EC 1.13.11.27). Catalysed by 4-hydroxyphenylpyruvate dioxygenase: hppD (EAO27_16460).
Step 3: Homogentisate => 4-Maleylacetoacetate. Reaction R02519. No gene is listed for this step.
Step 4: 4-Maleylacetoacetate <=> 4-Fumarylacetoacetate (R03181, EC 5.2.1.2). Catalysed by maleylacetoacetate isomerase: maiA (EAO27_07215).
Step 5: 4-Fumarylacetoacetate => Acetoacetate + Fumarate. Acetoacetate + Fumarate <=> 4-Fumarylacetoacetate + H2O (R01364, EC 3.7.1.2). Catalysed by fumarylacetoacetate (FAA) hydrolase: EAO27_05195.

## Further reactions
- 4-Hydroxyphenylacetaldehyde => 4-Hydroxyphenylethanol. 4-Hydroxyphenylethanol + NAD+ <=> 4-Hydroxyphenylacetaldehyde + NADH + H+ (R04304, EC 1.1.1.90). Catalysed by aryl-alcohol dehydrogenase: EAO27_16870.
- Succinate semialdehyde => Succinate. Succinate semialdehyde + NAD+ + H2O <=> Succinate + NADH + H+ (R00713, EC 1.2.1.16). Catalysed by succinate-semialdehyde dehydrogenase / glutarate-semialdehyde dehydrogenase: EAO27_01935.
- Succinate semialdehyde => Succinate. Succinate semialdehyde + NADP+ + H2O <=> Succinate + NADPH + H+ (R00714, EC 1.2.1.16, 1.2.1.79). Catalysed by succinate-semialdehyde dehydrogenase / glutarate-semialdehyde dehydrogenase: EAO27_01935.
- 3,4-Dihydroxyphenylethyleneglycol <=> 3,4-Dihydroxymandelaldehyde. 3,4-Dihydroxyphenylethyleneglycol + NAD+ <=> 3,4-Dihydroxymandelaldehyde + NADH + H+ (R04880, EC 1.1.1.1). Catalysed by S-(hydroxymethyl)glutathione dehydrogenase / alcohol dehydrogenase: EAO27_13300, EAO27_18975; alcohol dehydrogenase, propanol-preferring: EAO27_19975.
